# Cardiolipin Biosynthesis CL(20:2(11Z,14Z)/16:0/16:0/20:4(5Z,8Z,11Z,14Z)) (PW222326)

Organism: Homo sapiens
Category: Metabolic

## Description
Cardiolipin (CL) is an important component of the inner mitochondrial membrane where it constitutes about 20% of the total lipid composition. It is essential for the optimal function of numerous enzymes that are involved in mitochondrial energy metabolism (Wikipedia). Cardiolipin biosynthesis occurs mainly in the mitochondria, but there also exists an alternative synthesis route for CDP-diacylglycerol that takes place in the endoplasmic reticulum. This second route may supplement this pathway. All membrane-localized enzymes are coloured dark green in the image. First, dihydroxyacetone phosphate (or glycerone phosphate) from glycolysis is used by the cytosolic enzyme glycerol-3-phosphate dehydrogenase [NAD(+)] to synthesize sn-glycerol 3-phosphate. Second, the mitochondrial outer membrane enzyme glycerol-3-phosphate acyltransferase esterifies an acyl-group to the sn-1 position of sn-glycerol 3-phosphate to form 1-acyl-sn-glycerol 3-phosphate (lysophosphatidic acid or LPA). Third, the enzyme 1-acyl-sn-glycerol-3-phosphate acyltransferase converts LPA into phosphatidic acid (PA or 1,2-diacyl-sn-glycerol 3-phosphate) by esterifying an acyl-group to the sn-2 position of the glycerol backbone. PA is then transferred to the inner mitochondrial membrane to continue cardiolipin synthesis. Fourth, magnesium-dependent phosphatidate cytidylyltransferase catalyzes the conversion of PA into CDP-diacylglycerol. Fifth, CDP-diacylglycerol--glycerol-3-phosphate 3-phosphatidyltransferase synthesizes phosphatidylglycerophosphate (PGP). Sixth, phosphatidylglycerophosphatase and protein-tyrosine phosphatase dephosphorylates PGP to form phosphatidylglycerol (PG). Last, cardiolipin synthase catalyzes the synthesis of cardiolipin by transferring a phosphatidyl group from a second CDP-diacylglycerol to PG. It requires a divalent metal cation cofactor.

## Reactions among these elements
1. Dihydroxyacetone phosphate + NADH => Glycerol 3-phosphate + NAD; catalysed by Glycerol-3-phosphate dehydrogenase [NAD(+)], cytoplasmic (GPD1)
2. Eicosadienoyl-CoA + Glycerol 3-phosphate => Coenzyme A + LysoPA(20:2(11Z,14Z)/0:0); catalysed by Glycerol-3-phosphate acyltransferase (GPAM)

## Proteins
Glycerol-3-phosphate dehydrogenase [NAD(+)], cytoplasmic (GPD1, P21695); 1-Acyl-sn-glycerol-3-phosphate acyltransferase epsilon (AGPAT5, Q9NUQ2); Phosphatidate cytidylyltransferase 2 (CDS2, O95674); CDP-diacylglycerol--glycerol-3-phosphate 3-phosphatidyltransferase, mitochondrial (PGS1, Q32NB8); Phosphatidylglycerophosphatase and protein-tyrosine phosphatase 1 (PTPMT1, Q8WUK0); Cardiolipin synthase (CRLS1, Q9UJA2); Glycerol-3-phosphate acyltransferase

## Genes in the diagram
GPAM

## Metabolites
CDP-DG(16:0/20:4(5Z,8Z,11Z,14Z)); Coenzyme A; Cytidine monophosphate; Cytidine triphosphate; Dihydroxyacetone phosphate; Eicosadienoyl-CoA; Glycerol 3-phosphate; Hydrogen Ion; LysoPA(20:2(11Z,14Z)/0:0); NAD; NADH; PA(20:2(11Z,14Z)/16:0); PG(16:0/16:0); Phosphate; Pyrophosphate; Water

## References
PMID 16678169, PMID 21173190, PMID 22409430, PMID 16460752